Transport, Outer Membrane Porin in an organism or community that the file does not name
Subsystem of ModelinRefCondition_fad_c (bgoli/cbmpy-dev), a genome-scale metabolic model of an organism or community that the file does not name. It holds 44 reactions.
The model file names no subsystems; reactions are grouped by the subsystem or pathway that their identifiers have in BiGG, VMH, KEGG or MetaCyc, so a group may be only a fragment of its pathway.

1. calcium (Ca+2) transport via diffusion (extracellular to periplasm), EC 3.6.3.8
   Calcium [extracellular space] ⇌ Calcium [periplasm]

2. L-glutamate transport via diffusion (extracellular to periplasm)
   L-Glutamate [extracellular space] ⇌ L-Glutamate [periplasm]

3. Glycine transport via diffusion (extracellular to periplasm)
   Glycine [extracellular space] ⇌ Glycine [periplasm]

4. L-glutamine transport via diffusion (extracellular to periplasm)
   L-Glutamine [extracellular space] ⇌ L-Glutamine [periplasm]

5. iron (II) transport via diffusion (extracellular to periplasm)
   Fe2+ [extracellular space] ⇌ Fe2+ [periplasm]

6. molybdate transport via diffusion (extracellular to periplasm)
   Molybdate [extracellular space] ⇌ Molybdate [periplasm]

7. H2O transport via diffusion (extracellular to periplasm)
   H2O [extracellular space] ⇌ H2O [periplasm]

8. proton transport via diffusion (extracellular to periplasm)
   H+ [extracellular space] ⇌ H+ [periplasm]

9. Malate transport via diffusion (extracellular to periplasm)
   L-Malate [extracellular space] ⇌ L-Malate [periplasm]

10. pyruvate transport via diffusion (extracellular to periplasm)
   Pyruvate [extracellular space] ⇌ Pyruvate [periplasm]

11. alpha-ketoglutarate transport via diffusion (extracellular to periplasm)
   2-Oxoglutarate [extracellular space] ⇌ 2-Oxoglutarate [periplasm]

12. hydrogen transport
   H2 [extracellular space] ⇌ H2 [periplasm]

13. sucrose transport transport via diffusion (extracellular to periplasm)
   Sucrose [extracellular space] ⇌ Sucrose [periplasm]

14. glucose transport via diffusion (extracellular to periplasm)
   D-Glucose [extracellular space] ⇌ D-Glucose [periplasm]

15. L-leucine transport via diffusion (extracellular to periplasm)
   L-Leucine [extracellular space] ⇌ L-Leucine [periplasm]

16. copper (Cu+2) transport via diffusion (extracellular to periplasm)
   Cu2+ [extracellular space] ⇌ Cu2+ [periplasm]

17. L-alanine transport via diffusion (extracellular to periplasm)
   L-Alanine [extracellular space] ⇌ L-Alanine [periplasm]

18. ammonia transport via diffusion (extracellular to periplasm)
   Ammonium [extracellular space] ⇌ Ammonium [periplasm]

19. L-arginine transport via diffusion (extracellular to periplasm)
   L-Arginine [extracellular space] ⇌ L-Arginine [periplasm]

20. sulfate transport via diffusion (extracellular to periplasm)
   Sulfate [extracellular space] ⇌ Sulfate [periplasm]

21. spermidine transport via diffusion (extracellular to periplasm)
   Spermidine [extracellular space] ⇌ Spermidine [periplasm]

22. L-proline transport via diffusion (extracellular to periplasm)
   L-Proline [extracellular space] ⇌ L-Proline [periplasm]

23. putrescine transport via diffusion (extracellular to periplasm)
   Putrescine [extracellular space] ⇌ Putrescine [periplasm]

24. Ethanol transport via diffusion (extracellular to periplasm)
   Ethanol [extracellular space] ⇌ Ethanol [periplasm]

25. L-histidine transport via diffusion (extracellular to periplasm)
   L-Histidine [extracellular space] ⇌ L-Histidine [periplasm]

26. oxygen transport via diffusion (extracellular to periplasm)
   O2 [extracellular space] ⇌ O2 [periplasm]

27. iron (III) transport via diffusion (extracellular to periplasm)
   Fe3+ [extracellular space] ⇌ Fe3+ [periplasm]

28. acetate transport via diffusion (extracellular to periplasm)
   Acetate [extracellular space] ⇌ Acetate [periplasm]

29. Manganese (Mn+2) transport via diffusion (extracellular to periplasm)
   Mn2+ [extracellular space] ⇌ Mn2+ [periplasm]

30. sodium transport via diffusion (extracellular to periplasm)
   Sodium [extracellular space] ⇌ Sodium [periplasm]

31. L-lysine transport via diffusion (extracellular to periplasm)
   L-Lysine [extracellular space] ⇌ L-Lysine [periplasm]

32. Urea transport via diffusion (extracellular to periplasm)
   Urea [extracellular space] ⇌ Urea [periplasm]

33. nitrate transport via diffusion (extracellular to periplasm)
   Nitrate [extracellular space] ⇌ Nitrate [periplasm]

34. fumarate transport via diffusion (extracellular to periplasm)
   Fumarate [extracellular space] ⇌ Fumarate [periplasm]

35. D-fructose transport via diffusion (extracellular to periplasm)
   D-Fructose [extracellular space] ⇌ D-Fructose [periplasm]

36. cobalt (Co+2) transport via diffusion (extracellular to periplasm)
   Co2+ [extracellular space] ⇌ Co2+ [periplasm]

37. succinate transport via diffusion (extracellular to periplasm)
   Succinate [extracellular space] ⇌ Succinate [periplasm]

38. Cyanate transport via diffusion (extracellular to periplasm)
   Cyanate [extracellular space] ⇌ Cyanate [periplasm]

39. phosphate transport via diffusion (extracellular to periplasm)
   Phosphate [extracellular space] ⇌ Phosphate [periplasm]

40. citrate transport via diffusion (extracellular to periplasm)
   Citrate [extracellular space] ⇌ Citrate [periplasm]

41. L-serine transport via diffusion (extracellular to periplasm)
   L-Serine [extracellular space] ⇌ L-Serine [periplasm]

42. CO2 transport via diffusion (extracellular to periplasm)
   CO2 [extracellular space] ⇌ CO2 [periplasm]

43. zinc (Zn+2) transport via diffusion (extracellular to periplasm)
   Zinc [extracellular space] ⇌ Zinc [periplasm]

44. magnesium (Mg+2) transport via diffusion (extracellular to periplasm)
   magnesium [extracellular space] ⇌ magnesium [periplasm]